Lysine biosynthesis - Yersinia hibernica LC20
KEGG pathway yel00300
Organism: Yersinia hibernica LC20 (Prokaryotes > Bacteria > Enterobacteria > Yersinia)
The steps and any description are KEGG's general ones. This genome's genes are matched to them by orthology.
Class: Metabolism > Amino acid metabolism

Lysine biosynthesis, succinyl-DAP pathway, aspartate => lysine (module M00016, complete in this genome):
1. L-Aspartate => 4-Phospho-L-aspartate. ATP + L-Aspartate <=> ADP + 4-Phospho-L-aspartate (R00480, EC 2.7.2.4). Catalysed by aspartate kinase: LC20_00433; bifunctional aspartokinase / homoserine dehydrogenase 1: LC20_04580; bifunctional aspartokinase / homoserine dehydrogenase 2: metL (LC20_05141).
2. 4-Phospho-L-aspartate => L-Aspartate 4-semialdehyde. L-Aspartate 4-semialdehyde + Orthophosphate + NADP+ <=> 4-Phospho-L-aspartate + NADPH + H+ (R02291, EC 1.2.1.11). Catalysed by aspartate-semialdehyde dehydrogenase: asd (LC20_00228).
3. L-Aspartate 4-semialdehyde => (2S,4S)-4-Hydroxy-2,3,4,5-tetrahydrodipicolinate. L-Aspartate 4-semialdehyde + Pyruvate <=> (2S,4S)-4-Hydroxy-2,3,4,5-tetrahydrodipicolinate + H2O (R10147, EC 4.3.3.7). Catalysed by 4-hydroxy-tetrahydrodipicolinate synthase: LC20_04014.
4. (2S,4S)-4-Hydroxy-2,3,4,5-tetrahydrodipicolinate => 2,3,4,5-Tetrahydrodipicolinate. 2,3,4,5-Tetrahydrodipicolinate + NAD+ + H2O <=> (2S,4S)-4-Hydroxy-2,3,4,5-tetrahydrodipicolinate + NADH + H+ (R04198, EC 1.17.1.8). Catalysed by 4-hydroxy-tetrahydrodipicolinate reductase: LC20_04559. Alternatively: 2,3,4,5-Tetrahydrodipicolinate + NADP+ + H2O <=> (2S,4S)-4-Hydroxy-2,3,4,5-tetrahydrodipicolinate + NADPH + H+ (R04199, EC 1.17.1.8). Catalysed by 4-hydroxy-tetrahydrodipicolinate reductase: LC20_04559.
5. 2,3,4,5-Tetrahydrodipicolinate => N-Succinyl-2-L-amino-6-oxoheptanedioate. Succinyl-CoA + 2,3,4,5-Tetrahydrodipicolinate + H2O <=> CoA + N-Succinyl-2-L-amino-6-oxoheptanedioate (R04365, EC 2.3.1.117). Catalysed by 2,3,4,5-tetrahydropyridine-2,6-dicarboxylate N-succinyltransferase: dapD (LC20_01190).
6. N-Succinyl-2-L-amino-6-oxoheptanedioate <=> N-Succinyl-LL-2,6-diaminoheptanedioate. N-Succinyl-LL-2,6-diaminoheptanedioate + 2-Oxoglutarate <=> N-Succinyl-2-L-amino-6-oxoheptanedioate + L-Glutamate (R04475, EC 2.6.1.17). Catalysed by acetylornithine/N-succinyldiaminopimelate aminotransferase: LC20_00300.
7. N-Succinyl-LL-2,6-diaminoheptanedioate => LL-2,6-Diaminoheptanedioate. N-Succinyl-LL-2,6-diaminoheptanedioate + H2O <=> Succinate + LL-2,6-Diaminoheptanedioate (R02734, EC 3.5.1.18). Catalysed by succinyl-diaminopimelate desuccinylase: dapE (LC20_04002).
8. LL-2,6-Diaminoheptanedioate <=> meso-2,6-Diaminoheptanedioate (R02735, EC 5.1.1.7). Catalysed by diaminopimelate epimerase: LC20_05051.
9. meso-2,6-Diaminoheptanedioate => L-Lysine. meso-2,6-Diaminoheptanedioate <=> L-Lysine + CO2 (R00451, EC 4.1.1.20). Catalysed by diaminopimelate decarboxylase: LC20_01090.

Further reactions:
- meso-2,6-Diaminoheptanedioate => UDP-N-acetylmuramoyl-L-alanyl-gamma-D-glutamyl-meso-2,6-diaminopimelate. ATP + UDP-N-acetylmuramoyl-L-alanyl-D-glutamate + meso-2,6-Diaminoheptanedioate <=> ADP + Orthophosphate + UDP-N-acetylmuramoyl-L-alanyl-gamma-D-glutamyl-meso-2,6-diaminopimelate (R02788, EC 6.3.2.13). Catalysed by UDP-N-acetylmuramoyl-L-alanyl-D-glutamate--2,6-diaminopimelate ligase: LC20_04509.
- UDP-N-acetylmuramoyl-L-alanyl-gamma-D-glutamyl-meso-2,6-diaminopimelate => UDP-N-acetylmuramoyl-L-alanyl-D-glutamyl-6-carboxy-L-lysyl-D-alanyl-D-alanine. ATP + UDP-N-acetylmuramoyl-L-alanyl-gamma-D-glutamyl-meso-2,6-diaminopimelate + D-Alanyl-D-alanine <=> ADP + Orthophosphate + UDP-N-acetylmuramoyl-L-alanyl-D-glutamyl-6-carboxy-L-lysyl-D-alanyl-D-alanine (R04617, EC 6.3.2.10). Catalysed by UDP-N-acetylmuramoyl-tripeptide--D-alanyl-D-alanine ligase: LC20_04508.
- L-Homoserine <=> L-Aspartate 4-semialdehyde. L-Homoserine + NAD+ <=> L-Aspartate 4-semialdehyde + NADH + H+ (R01773, EC 1.1.1.3). Catalysed by bifunctional aspartokinase / homoserine dehydrogenase 1: LC20_04580; bifunctional aspartokinase / homoserine dehydrogenase 2: metL.
- L-Homoserine <=> L-Aspartate 4-semialdehyde. L-Homoserine + NADP+ <=> L-Aspartate 4-semialdehyde + NADPH + H+ (R01775, EC 1.1.1.3). Catalysed by bifunctional aspartokinase / homoserine dehydrogenase 1: LC20_04580; bifunctional aspartokinase / homoserine dehydrogenase 2: metL.

Compounds on the reference map, across all species:
Acetyl-CoA; 2-Oxoglutarate; L-Lysine; L-Aspartate; L-Homoserine; 2-Oxoadipate; L-Aspartate 4-semialdehyde; N6-(L-1,3-Dicarboxypropyl)-L-lysine; LL-2,6-Diaminoheptanedioate; meso-2,6-Diaminoheptanedioate; L-2-Aminoadipate; (R)-2-Hydroxybutane-1,2,4-tricarboxylate; 4-Phospho-L-aspartate; L-2-Amino-6-oxoheptanedioate; 2,3,4,5-Tetrahydrodipicolinate; (Z)-But-1-ene-1,2,4-tricarboxylate; L-2-Aminoadipate 6-semialdehyde; N6-Acetyl-LL-2,6-diaminoheptanedioate; N-Succinyl-LL-2,6-diaminoheptanedioate; N-Succinyl-2-L-amino-6-oxoheptanedioate; UDP-N-acetylmuramoyl-L-alanyl-gamma-D-glutamyl-meso-2,6-diaminopimelate; UDP-N-acetylmuramoyl-L-alanyl-D-glutamyl-6-carboxy-L-lysyl-D-alanyl-D-alanine; alpha-Aminoadipoyl-S-acyl enzyme; N-Acetyl-L-2-amino-6-oxopimelate; L-2-Aminoadipate adenylate; Homoisocitrate; L-Pyrrolysine; LysW-gamma-L-alpha-aminoadipate; LysW-gamma-L-alpha-aminoadipyl 6-phosphate; LysW-gamma-L-alpha-aminoadipate 6-semialdehyde; LysW-gamma-L-lysine; (2S,4S)-4-Hydroxy-2,3,4,5-tetrahydrodipicolinate; (2R,3R)-3-Methylornithine; (2R,3R)-3-Methylornithinyl-N6-lysine; (2R,3R)-3-Methylglutamyl-5-semialdehyde-N6-lysine

Modules complete in this genome:
- Lysine biosynthesis, succinyl-DAP pathway, aspartate => lysine (M00016)

Related pathways:
- Glycolysis / Gluconeogenesis; Citrate cycle (TCA cycle); Alanine, aspartate and glutamate metabolism; Glycine, serine and threonine metabolism; Lysine degradation; Peptidoglycan biosynthesis; Pyruvate metabolism
